One subsystem of iHsaEC21_clean (MSBIDynamics/HMPV-Host-VBOF), a genome-scale metabolic model of an organism or community that the file does not name: 28 reactions and 62 genes.
The model file names no subsystems; reactions are grouped by the subsystem or pathway that their identifiers have in BiGG, VMH, KEGG or MetaCyc, so a group may be only a fragment of its pathway.

1. PHOSPHOGLUCMUT-RXN, EC 5.4.2.2
   alpha-D-glucopyranose 1-phosphate <-> D-glucopyranose 6-phosphate  (CCO-CYTOSOL)
   Genes: PGM5 or PGM2 or PGM1

2. RXN-17001, EC 2.7.1.147
   D-glucopyranose + ADP <-> D-glucopyranose 6-phosphate + AMP + H+  (CCO-CYTOSOL)
   Genes: ADPGK

3. glucose-6-phosphate isomerase, EC 5.3.1.9
   D-glucopyranose 6-phosphate <-> D-Fructose 6-phosphate  (CCO-CYTOSOL)
   Genes: GPI

4. phosphofructokinase, EC 2.7.1.11
   ATP + D-Fructose 6-phosphate -> ADP + D-Fructose 1,6-bisphosphate + H+  (CCO-CYTOSOL)
   Genes: PFKL or (PFKL and PFKM) or PFKL or PFKM or (PFKP and PFKL) or PFKP or (PFKL and PFKM) or (PFKP and PFKM) or (PFKL and PFKP)

5. fructose-bisphosphate aldolase, EC 4.1.2.13
   D-Fructose 1,6-bisphosphate <-> Dihydroxyacetone phosphate + Glyceraldehyde 3-phosphate  (CCO-CYTOSOL)
   Genes: ALDOB or ALDOA or ALDOA or ALDOC or ALDOA

6. triose-phosphate isomerase, EC 5.3.1.1
   Dihydroxyacetone phosphate <-> Glyceraldehyde 3-phosphate  (CCO-CYTOSOL)
   Genes: TPI1 or 286016_AT1

7. glyceraldehyde-3-phosphate dehydrogenase, EC 1.2.1.12, 1.2.1.59
   Glyceraldehyde 3-phosphate + Phosphate + NAD+ <-> H+ + 3-Phospho-D-glyceroyl phosphate + NADH  (CCO-CYTOSOL)
   Genes: GAPDH or GAPDHS

8. acylphosphatase, EC 3.6.1.7
   3-Phospho-D-glyceroyl phosphate + H2O -> 3-Phospho-D-glycerate + H+ + Phosphate  (CCO-CYTOSOL)
   Genes: ACYP1 or ACYP2 or RWDD2A or ACYP1

9. phosphoglycerate kinase, EC 2.7.2.3
   3-Phospho-D-glycerate + ATP <-> 3-Phospho-D-glyceroyl phosphate + ADP  (CCO-CYTOSOL)
   Genes: PGK1 or PGK2 or 348477_AT1

10. Diphosphoglyceromutase, EC 5.4.2.4
   3-Phospho-D-glyceroyl phosphate <-> H+ + 2,3-diphospho-D-glycerate  (CCO-CYTOSOL)
   Genes: PGAM2 or BPGM or BPGM or PGAM2 or PGAM1

11. Diphosphoglycerate phosphatase
   2,3-diphospho-D-glycerate + H2O -> 3-Phospho-D-glycerate + Phosphate  (CCO-CYTOSOL)
   Genes: BPGM or BPGM or PGAM2 or PGAM2 or PGAM1

12. phosphoglycerate mutase, EC 5.4.2.1, 5.4.2.11, 5.4.2.12
   D-Glycerate 2-phosphate <-> 3-Phospho-D-glycerate  (CCO-CYTOSOL)
   Genes: PGAM2 or BPGM or BPGM or PGAM1 or PGAM2

13. fructose-bisphosphatase, EC 3.1.3.11
   D-Fructose 1,6-bisphosphate + H2O -> D-Fructose 6-phosphate + Phosphate  (CCO-CYTOSOL)
   Genes: FBP1 or FBP2

14. RXN-15312, EC 3.1.3.58, 3.1.3.9
   alpha-D-glucose 6-phosphate + H2O <-> alpha-D-glucopyranose + Phosphate  (CCO-CYTOSOL)
   Genes: G6PC or G6PC3 or G6PC2

15. ALDOSE-1-EPIMERASE-RXN, EC 5.1.3.3
   alpha-D-glucopyranose <-> beta-D-glucopyranose  (CCO-CYTOSOL)
   Genes: GALM

16. RXN0-1133, EC 2.3.1.12
   a [pyruvate dehydrogenase E2 protein] N6-S-acetyldihydrolipoyl-L-lysine + CoA <-> a [pyruvate dehydrogenase E2 protein] N6-dihydrolipoyl-L-lysine + Acetyl-CoA  (CCO-MIT-LUM)
   Genes: PDHB or DLAT

17. DIHYDLIPACETRANS-RXN, EC 2.3.1.12
   Acetyl-CoA + dihydrolipoamide <-> CoA + S-acetyldihydrolipoamide  (CCO-MIT-LUM)
   Genes: DLAT

18. ALCOHOL-DEHYDROG-RXN, EC 1.1.1.1
   ethanol + NAD+ <-> acetaldehyde + H+ + NADH  (CCO-CYTOSOL)
   Genes: ADH1A or ADH1C or ADH1B or ADH4 or ADH6 or ADH7 or ZADH2 or PTGR2

19. RXN-12484, EC 1.1.1.2
   NADP+ + ethanol <-> H+ + acetaldehyde + NADPH  (CCO-CYTOSOL)
   Genes: AKR1A1 or ADH1B or ZADH2 or PTGR2

20. aldehyde dehydrogenase (acetylaldehyde, NAD), mitochondrial, EC 1.2.1.3, 1.2.1.5
   H2O + Acetaldehyde + NAD+ -> Acetate + NADH + 2 H+  (CCO-MIT-LUM)
   Genes: ALDH2 or ALDH1B1

21. enolase, EC 4.2.1.11
   D-Glycerate 2-phosphate <-> H2O + Phosphoenolpyruvate  (CCO-CYTOSOL)
   Genes: ENO3 or ENO3 or ENO2 or ENO1 or 26237_AT1

22. pyruvate kinase, EC 2.7.1.40
   ADP + H+ + Phosphoenolpyruvate -> ATP + Pyruvate  (CCO-CYTOSOL)
   Genes: PKM or PKLR or PKLR or TMEM54 or PKM or PKM

23. RXN-12583
   thiamine diphosphate + H+ + Pyruvate <-> CO2 + 2-(alpha-hydroxyethyl)thiamine diphosphate  (CCO-CYTOSOL)
   Genes: PDHB

24. RXN-12508
   a [pyruvate dehydrogenase E2 protein] N6-lipoyl-L-lysine + 2-(alpha-hydroxyethyl)thiamine diphosphate <-> a [pyruvate dehydrogenase E2 protein] N6-S-acetyldihydrolipoyl-L-lysine + thiamine diphosphate  (CCO-CYTOSOL)
   Genes: PDHB

25. L-lactate dehydrogenase, EC 1.1.1.27
   L-Lactate + NAD+ <-> H+ + NADH + Pyruvate  (CCO-CYTOSOL)
   Genes: LDHAL6B or LDHAL6A or UEVLD or LDHC or LDHC or (LDHB and LDHA) or LDHB or LDHA

26. glycerol-3-phosphate dehydrogenase (FAD), mitochondrial, EC 1.1.99.5
   FAD [CCO-MIT-LUM] + Glycerol 3-phosphate [CCO-CYTOSOL] -> Dihydroxyacetone phosphate [CCO-CYTOSOL] + FADH2 [CCO-MIT-LUM]
   Genes: GPD2

27. glucose-6-phosphate phosphatase, edoplasmic reticular, EC 3.1.3.9, 3.1.3.58
   D-Glucose 6-phosphate + H2O -> D-Glucose + Phosphate  (CCO-ER)
   Genes: G6PC or G6PC2 or G6PC3

28. hexokinase (D-glucose:ATP), EC 2.7.1.1, 2.7.1.2
   ATP + D-glucopyranose -> ADP + H+ + D-glucopyranose 6-phosphate  (CCO-CYTOSOL)
   Genes: HK1 or HKDC1 or HK1 or HK2 or HK1 or HK3 or GCK or HK1 or GCK or HK1 or GCK

Subsystem: Glycolysis / Gluconeogenesis